One subsystem of AGORA2 Escherichia coli O104 H4 str 11 4623, a genome-scale metabolic model of Escherichia coli O104 H4 str 11 4623, version 2.01: 32 reactions and 44 genes.

reaction | equation | compartment | EC | gene rule | PMID
5-dehydro-D-gluconate reductase | 5-Dehydro-D-gluconate + H+ + NADPH <-> D-gluconate + NADP+ | cytosol | 1.1.1.69 | EUJG_RS06780 or WP_000998695.1 | -
Gluconate dehydratase | D-gluconate -> 2-Dehydro-3-deoxy-D-gluconate + H2O | cytosol | 4.2.1.39 | WP_001273741.1 | -
gluconokinase | ATP + D-gluconate -> 6-Phospho-D-gluconate + ADP + H+ | cytosol | 2.7.1.12 | (EUJG_RS06770 or WP_000108330.1 or EUJG_RS11540) or (EUJG_RS06770 or EUJG_RS11540 or WP_000108330.1) | -
6-phosphogluconate dehydratase | 6-Phospho-D-gluconate -> 2-Dehydro-3-deoxy-D-gluconate 6-phosphate + H2O | cytosol | 4.2.1.12 | 1068616.3.1114_2.peg | -
2-dehydro-3-deoxy-phosphogluconate aldolase | 2-Dehydro-3-deoxy-D-gluconate 6-phosphate -> Glyceraldehyde 3-phosphate + Pyruvate | cytosol | 4.1.2.14 | - | -
2-Deoxy-D-ribose-5-phosphate acetaldehyde-lyase | 2-deoxy-D-ribose 5-phosphate(2-) <-> Acetaldehyde + Glyceraldehyde 3-phosphate | cytosol | 4.1.2.4 | EUJG_RS06200 | -
Transaldolase | Glyceraldehyde 3-phosphate + Sedoheptulose 7-phosphate <-> D-Erythrose 4-phosphate + D-Fructose 6-phosphate | cytosol | 2.2.1.2 | 1068616.3.1831_41.peg or 1068616.3.4072_41.peg | -
Sedoheptulose 1,7-bisphosphate D-glyceraldehyde-3-phosphate-lyase | Sedoheptulose 1,7-bisphosphate <-> Dihydroxyacetone phosphate + D-Erythrose 4-phosphate | cytosol | 4.1.2.13 | EUJG_RS14380 or EUJG_RS18415 | -
Transketolase | D-Erythrose 4-phosphate + D-xylulose 5-phosphate(2-) <-> D-Fructose 6-phosphate + Glyceraldehyde 3-phosphate | cytosol | 2.2.1.1 | 1068616.3.1832_42.peg or 1068616.3.2329_42.peg | -
D-xylulose-5-phosphate:thiamin diphosphate glycolaldehydetransferase | H+ + Thiamine diphosphate + D-xylulose 5-phosphate(2-) <-> alpha,beta-Dihydroxyethyl-ThDP + Glyceraldehyde 3-phosphate | cytosol | - | WP_000006808.1 | -
Transketolase | alpha-D-Ribose 5-phosphate + D-xylulose 5-phosphate(2-) <-> Glyceraldehyde 3-phosphate + Sedoheptulose 7-phosphate | cytosol | 2.2.1.1 | 1068616.3.1832_42.peg or 1068616.3.2329_42.peg | -
ATPSedoheptulose 7-phosphate 1-phosphotransferase | ATP + Sedoheptulose 7-phosphate -> ADP + H+ + Sedoheptulose 1,7-bisphosphate | cytosol | 2.7.1.11 | EUJG_RS08720 | -
Phosphogluconate Dehydrogenase | 6-Phospho-D-gluconate + NADP+ -> CO2 + NADPH + D-ribulose 5-phosphate(2-) | cytosol | 1.1.1.351, 1.1.1.44 | 1068616.3.1398_18.peg | -
Ribulose 5-Phosphate 3-Epimerase | D-ribulose 5-phosphate(2-) <-> D-xylulose 5-phosphate(2-) | cytosol | 5.1.3.1 | WP_000816280.1 or EUJG_RS11810 | -
Ribose-5-Phosphate Isomerase | alpha-D-Ribose 5-phosphate <-> D-ribulose 5-phosphate(2-) | cytosol | 5.3.1.6 | 1068616.3.3679_40.peg | -
Deoxyribokinase | ATP + 2-deoxy-D-ribose -> 2-deoxy-D-ribose 5-phosphate(2-) + ADP + H+ | cytosol | 2.7.1.15 | EUJG_RS06655 or WP_000350265.1 or EUJG_RS09530 or WP_000160872.1 or WP_001300603.1 | -
2-Deoxy-D-Ribose 1-Phosphate 1, 5-Phosphomutase Ec:5.4.2.7 | 2-Deoxy-D-ribose 1-phosphate <-> 2-deoxy-D-ribose 5-phosphate(2-) | cytosol | 5.4.2.7 | (EUJG_RS06190 or WP_000816471.1 or WP_000090635.1) or EUJG_RS07375 | -
beta-D-Glucose-6-phosphateNADP+ 1-oxoreductase | beta-D-glucose 6-phosphate + NADP+ <-> 6-phospho-D-glucono-1,5-lactone + H+ + NADPH | cytosol | 1.1.1.49 | 1068616.3.1115_46.peg | -
6-Phosphogluconolactonase | 6-phospho-D-glucono-1,5-lactone + H2O -> 6-Phospho-D-gluconate + H+ | cytosol | 3.1.1.31 | 1068616.3.4831_32.peg | -
glucose 6-phosphate dehydrogenase | D-Glucose 6-phosphate + NADP+ -> 6-phospho-D-glucono-1,5-lactone + H+ + NADPH | cytosol | - | 1068616.3.1115_46.peg | -
Glucose dehydrogenase (ubiquinone-8 as acceptor), periplasmatic | D-glucose [periplasm] + H2O [periplasm] + Ubiquinone-8 [cytosol] -> D-gluconate [periplasm] + H+ [periplasm] + Ubiquinol-8 [cytosol] | several | - | - | -
beta-D-Glucose:quinone 1-oxoreductase (menaquinone) | beta D-glucose + Menaquinone 8 <-> Gluconolactone + Menaquinol 8 | cytosol | - | 1068616.3.4188_17.peg | -
beta-D-Glucose:quinone 1-oxoreductase (ubiquinone), irreversible | beta D-glucose + Ubiquinone-8 -> Gluconolactone + Ubiquinol-8 | cytosol | - | 1068616.3.4188_17.peg | -
ATP:Sedoheptulose 1-Phosphotransferase | Sedoheptulose + ATP <-> Sedoheptulose 1-phosphate + ADP + H+ | cytosol | 2.7.1.3 | EUJG_RS08420 | -
L-idonate 5-dehydrogenase | 5-Dehydro-D-gluconate + H+ + NADH <-> L-Idonate + NAD+ | cytosol | 1.1.1.264 | (EUJG_RS06775 or WP_001197416.1) or (WP_001197416.1 or EUJG_RS06775) | -
L-indonate 5-dehydrogenase (NADP) | 5-Dehydro-D-gluconate + H+ + NADPH -> L-Idonate + NADP+ | cytosol | 1.1.1.264 | (EUJG_RS06775 or WP_001197416.1) or (EUJG_RS06775 or WP_001197416.1) | -
Phosphopentomutase | alpha-D-Ribose 1-phosphate <-> alpha-D-Ribose 5-phosphate | cytosol | 5.4.2.-, 5.4.2.2, 5.4.2.7 | (WP_000816471.1 or EUJG_RS06190 or WP_000090635.1) or (EUJG_RS23025 or WP_000775799.1) or EUJG_RS07375 | -
Phosphoribosylpyrophosphate Synthetase | ATP + alpha-D-Ribose 5-phosphate <-> AMP + H+ + 5-Phospho-alpha-D-ribose 1-diphosphate | cytosol | 2.7.6.1 | WP_001298109.1 or EUJG_RS23845 | -
Ribokinase | ATP + D-ribose -> ADP + H+ + alpha-D-Ribose 5-phosphate | cytosol | 2.7.1.15 | EUJG_RS09530 or WP_000350265.1 or EUJG_RS06655 or WP_001300603.1 or WP_000160872.1 | -
D-Ribulokinase | ATP + D-ribulose -> ADP + H+ + D-ribulose 5-phosphate(2-) | cytosol | 2.7.1.47 | (WP_000951795.1 or EUJG_RS05815) or (EUJG_RS18380 or WP_001195605.1) | -
L-ribulokinase (L-ribulose) | ATP + L-Ribulose -> ADP + H+ + L-Ribulose 5-phosphate | cytosol | 2.7.1.16 | WP_000951795.1 or EUJG_RS05815 | -
Xylulokinase | ATP + D-xylulose -> ADP + H+ + D-xylulose 5-phosphate(2-) | cytosol | 2.7.1.17 | EUJG_RS10755 | -

Genes: EUJG_RS06780, WP_000998695.1, EUJG_RS06655, WP_000350265.1, EUJG_RS09530, WP_000160872.1, WP_001300603.1, EUJG_RS06200, 1068616.3.1114_2.peg, EUJG_RS14380, EUJG_RS18415, 1068616.3.1115_46.peg, WP_001273741.1, 1068616.3.1398_18.peg, EUJG_RS06770, WP_000108330.1, EUJG_RS11540, 1068616.3.4188_17.peg, EUJG_RS08420, EUJG_RS06775, WP_001197416.1, EUJG_RS08720, 1068616.3.4831_32.peg, WP_000816471.1, EUJG_RS06190, WP_000090635.1, EUJG_RS23025, WP_000775799.1, EUJG_RS07375, WP_001298109.1, EUJG_RS23845, WP_000951795.1, EUJG_RS05815, EUJG_RS18380, WP_001195605.1, WP_000816280.1, EUJG_RS11810, 1068616.3.3679_40.peg, 1068616.3.1831_41.peg, 1068616.3.4072_41.peg, WP_000006808.1, 1068616.3.1832_42.peg, 1068616.3.2329_42.peg, EUJG_RS10755

Subsystem: Pentose phosphate pathway